A KEGG organism pathway
Organism: Wolbachia endosymbiont of Drosophila santomea (Prokaryotes > Bacteria > Alphaproteobacteria > Wolbachia)
Projected from a reference pathway through KEGG orthologs, so not all of it need apply to this organism.
Only part of this genome's gene assignments is listed here.

## Reactions
* D-Alanine => D-Alanyl-D-alanine. ATP + 2 D-Alanine <=> ADP + Orthophosphate + D-Alanyl-D-alanine (R01150, EC 6.3.2.4). Catalysed by D-alanine-D-alanine ligase: ddl (wSan_00810).
* D-Glutamine => D-Glutamate. D-Glutamine + H2O <=> D-Glutamate + Ammonia (R01579, EC 3.5.1.2). Catalysed by phosphoribosylformylglycinamidine synthase subunit PurQ / glutaminase: wSan_07180.
* D-Glutamate => UDP-N-acetylmuramoyl-L-alanyl-D-glutamate. ATP + UDP-N-acetylmuramoyl-L-alanine + D-Glutamate <=> ADP + Orthophosphate + UDP-N-acetylmuramoyl-L-alanyl-D-glutamate (R02783, EC 6.3.2.9). Catalysed by UDP-N-acetylmuramoylalanine--D-glutamate ligase: murD (wSan_05740).
* LL-2,6-Diaminoheptanedioate <=> meso-2,6-Diaminoheptanedioate (R02735, EC 5.1.1.7). Catalysed by diaminopimelate epimerase: dapF (wSan_08800).

The pathway described above: D-Amino acid metabolism - Wolbachia endosymbiont of Drosophila santomea
KEGG pathway wer00470
Class: Metabolism > Metabolism of other amino acids
